# Glyoxylate and dicarboxylate metabolism - Actinoalloteichus sp. AHMU CJ021
KEGG pathway acta00630
Organism: Actinoalloteichus sp. AHMU CJ021 (Prokaryotes > Bacteria > Actinomycetota > Actinoalloteichus)
The steps and any description are KEGG's general ones. This genome's genes are matched to them by orthology.
Class: Metabolism > Carbohydrate metabolism

## Glyoxylate cycle (module M00012, complete in this genome)
Step 1: Acetyl-CoA + Oxaloacetate <=> Citrate. Citrate + CoA <=> Acetyl-CoA + H2O + Oxaloacetate (R00351, EC 2.3.3.1). Catalysed by citrate synthase: C1701_20990, C1701_20995, C1701_08660.
Step 2: Citrate <=> cis-Aconitate. Citrate <=> cis-Aconitate + H2O (R01325, EC 4.2.1.3). Catalysed by aconitate hydratase: acnA (C1701_22065).
Step 3: cis-Aconitate <=> Isocitrate. Isocitrate <=> cis-Aconitate + H2O (R01900, EC 4.2.1.3). Catalysed by aconitate hydratase: acnA.
Step 4: Isocitrate => Glyoxylate. Isocitrate <=> Succinate + Glyoxylate (R00479, EC 4.1.3.1). Catalysed by isocitrate/methylisocitrate lyase: C1701_01430.
Step 5: Acetyl-CoA + Glyoxylate <=> (S)-Malate. (S)-Malate + CoA <=> Acetyl-CoA + H2O + Glyoxylate (R00472, EC 2.3.3.9). Catalysed by malate synthase: C1701_01425.
Step 6: (S)-Malate <=> Oxaloacetate. (S)-Malate + NAD+ <=> Oxaloacetate + NADH + H+ (R00342, EC 1.1.1.37). Catalysed by malate dehydrogenase: mdh (C1701_13925).

## Propanoyl-CoA metabolism, propanoyl-CoA => succinyl-CoA (module M00741, partly present)
Step 1: Propanoyl-CoA => (S)-Methylmalonyl-CoA. ATP + Propanoyl-CoA + HCO3- <=> ADP + Orthophosphate + (S)-Methylmalonyl-CoA (R01859, EC 6.4.1.3). Catalysed by acetyl-CoA/propionyl-CoA/long-chain acyl-CoA carboxylase, biotin carboxylase, biotin carboxyl carrier protein: C1701_14455; acetyl-CoA/propionyl-CoA carboxylase carboxyl transferase subunit: C1701_06055; propionyl-CoA/long-chain acyl-CoA carboxylase carboxyl transferase subunit: C1701_14480; acyl-CoA carboxylase epsilon subunit: C1701_14475.
Step 2: (S)-Methylmalonyl-CoA => (R)-Methylmalonyl-CoA. (R)-Methylmalonyl-CoA <=> (S)-Methylmalonyl-CoA (R02765, EC 5.1.99.1). Catalysed by methylmalonyl-CoA/ethylmalonyl-CoA epimerase: mce (C1701_17835).
Step 3: (R)-Methylmalonyl-CoA <=> Succinyl-CoA (R00833, EC 5.4.99.2). Catalysed by methylmalonyl-CoA mutase, N-terminal domain: C1701_14265.

## Further reactions
* Acetyl-CoA => Acetoacetyl-CoA. 2 Acetyl-CoA <=> CoA + Acetoacetyl-CoA (R00238, EC 2.3.1.9). Catalysed by acetyl-CoA C-acetyltransferase: C1701_01320, C1701_16460, C1701_07900, C1701_17845.
* (2S)-Ethylmalonyl-CoA <=> (2R)-Ethylmalonyl-CoA (R09979, EC 5.1.99.1). Catalysed by methylmalonyl-CoA/ethylmalonyl-CoA epimerase: mce.
* Glycolate + Oxygen <=> Glyoxylate + Hydrogen peroxide (R00475, EC 1.1.3.15). Catalysed by glycolate dehydrogenase FAD-linked subunit: C1701_11890.
* Hydrogen peroxide => Oxygen. 2 Hydrogen peroxide <=> Oxygen + 2 H2O (R00009, EC 1.11.1.6). Catalysed by catalase: C1701_09850, katE (C1701_20785).
* Glycine => L-Serine. 5,10-Methylenetetrahydrofolate + Glycine + H2O <=> Tetrahydrofolate + L-Serine (R00945, EC 2.1.2.1). Catalysed by glycine hydroxymethyltransferase: glyA (C1701_03345), C1701_17630.
* Glycine => Ammonia. Glycine + Tetrahydrofolate + NAD+ <=> 5,10-Methylenetetrahydrofolate + Ammonia + CO2 + NADH + H+ (R01221, EC 1.4.1.27). Catalysed by glycine cleavage system P protein (glycine dehydrogenase): gcvP (C1701_21990); dihydrolipoyl dehydrogenase: lpdA (C1701_05675), lpdA (C1701_20445); glycine cleavage system T protein (aminomethyltransferase): gcvT (C1701_05655); glycine cleavage system H protein: gcvH (C1701_21965).
* Formate <=> CO2. Formate + NAD+ <=> H+ + CO2 + NADH (R00519, EC 1.17.1.9). Catalysed by formate dehydrogenase major subunit: C1701_19085; formate dehydrogenase iron-sulfur subunit: C1701_19080.
* 2-Oxoglutarate + Glyoxylate => 2-Hydroxy-3-oxoadipate. 2-Hydroxy-3-oxoadipate + CO2 <=> 2-Oxoglutarate + Glyoxylate (R00474, EC 2.2.1.5). Catalysed by multifunctional 2-oxoglutarate metabolism enzyme: kgd (C1701_16510).
* Glycolate => Glyoxylate. Glycolate + Acceptor <=> Glyoxylate + Reduced acceptor (R00476, EC 1.1.99.14). Catalysed by glycolate dehydrogenase FAD-linked subunit: C1701_11890.
* L-Glutamate => L-Glutamine. ATP + L-Glutamate + Ammonia <=> ADP + Orthophosphate + L-Glutamine (R00253, EC 6.3.1.2). Catalysed by glutamine synthetase: glnA (C1701_05720), C1701_05770.
* D-Glycerate => 2-Phospho-D-glycerate. D-Glycerate + ATP <=> 2-Phospho-D-glycerate + ADP (R08572, EC 2.7.1.165). Catalysed by glycerate 2-kinase: C1701_05595.
* Acetate => Acetyl-CoA. ATP + Acetate + CoA <=> AMP + Diphosphate + Acetyl-CoA (R00235, EC 6.2.1.1). Catalysed by acetyl-CoA synthetase: acs (C1701_09670), C1701_08685.
* 4-Hydroxy-2-oxoglutarate <=> Pyruvate + Glyoxylate (R00470, EC 4.1.3.42). Catalysed by 2-dehydro-3-deoxyphosphogluconate aldolase / (4S)-4-hydroxy-2-oxoglutarate aldolase: C1701_26810, C1701_21440, C1701_05125.
* N-Formylderivatives => Formate. 10-Formyltetrahydrofolate + H2O <=> Formate + Tetrahydrofolate (R00944, EC 3.5.1.10). Catalysed by formyltetrahydrofolate deformylase: purU (C1701_12630).
* N-Formylderivatives => Formate. L-Formylkynurenine + H2O <=> Formate + L-Kynurenine (R01959, EC 3.5.1.9). Catalysed by arylformamidase: C1701_23130.
* meso-Tartaric acid <=> 2-Hydroxy-3-oxosuccinate. meso-Tartaric acid + NAD+ <=> 2-Hydroxy-3-oxosuccinate + NADH + H+ (R02545, EC 1.1.1.93). Catalysed by tartrate dehydrogenase/decarboxylase / D-malate dehydrogenase: C1701_25275, C1701_17345.
* (R,R)-Tartaric acid <=> 2-Hydroxy-3-oxosuccinate. (R,R)-Tartaric acid + NAD+ <=> 2-Hydroxy-3-oxosuccinate + NADH + H+ (R06180, EC 1.1.1.93). Catalysed by tartrate dehydrogenase/decarboxylase / D-malate dehydrogenase: C1701_25275, C1701_17345.

## Compounds on the reference map, across all species
Oxygen; CO2; Ammonia; Pyruvate; Acetyl-CoA; L-Glutamate; 2-Oxoglutarate; Hydrogen peroxide; Acetate; Oxaloacetate; Glycine; Succinate; Glyoxylate; Formate; L-Glutamine; L-Serine; Succinyl-CoA; Propanoyl-CoA; Glycerone phosphate; Butanoyl-CoA; (S)-Malate; Citrate; Glycolate; Hydroxypyruvate; 3-Phospho-D-glycerate; Oxalate; D-Glycerate; Glycolaldehyde; Isocitrate; Oxalyl-CoA; Acetoacetyl-CoA; cis-Aconitate; meso-Tartaric acid; 2-Phospho-D-glycerate; (S)-Methylmalonyl-CoA; Formyl-CoA; Crotonoyl-CoA; Pentanoyl-CoA; (R,R)-Tartaric acid; Dihydroxyfumarate; 2-Phosphoglycolate; 4-Hydroxy-2-oxoglutarate; 2-Hydroxy-3-oxopropanoate; D-Ribulose 1,5-bisphosphate; (R)-Methylmalonyl-CoA; Ethylene glycol; Mesaconate; 3-Ethylmalate; 3-Oxalomalate; 3-Propylmalate; Formyl phosphate; 2-Hydroxy-3-oxoadipate; 2-Hydroxy-3-oxosuccinate; trans-2,3-Epoxysuccinate; (R)-3-Hydroxybutanoyl-CoA; L-threo-3-Methylaspartate; L-Malyl-CoA; L-erythro-3-Methylmalyl-CoA; 2-Methylfumaryl-CoA; N-Formylderivatives; (2S)-Ethylmalonyl-CoA; (2S)-Methylsuccinyl-CoA; (2R)-Ethylmalonyl-CoA; D-Ribulose 1-phosphate

## Modules complete in this genome
* Glyoxylate cycle (M00012)
* Glycine cleavage system (M00621)

## Related pathways
* Glycolysis / Gluconeogenesis; Citrate cycle (TCA cycle); Pentose phosphate pathway; Ascorbate and aldarate metabolism; Fatty acid degradation; Purine metabolism; Alanine, aspartate and glutamate metabolism; Glycine, serine and threonine metabolism; Pyruvate metabolism; Carbon fixation by Calvin cycle; Vitamin B6 metabolism; Nitrogen metabolism
